One subsystem of blankName (saracardoso/Metabolic_Models), a genome-scale metabolic model of Homo sapiens: 53 reactions and 40 genes.

1. MAR04681, EC 4.1.1.28
   H+ + phenylalanine -> CO2 + phenethylamine  (cytosol)
   Genes: DDC
   KEGG R00699; MetaNetX MNXR102650

2. MAR04682, EC 1.4.3.4, 1.4.3.21
   H2O + O2 + phenethylamine -> H+ + H2O2 + NH3 + phenylacetaldehyde  (cytosol)
   Genes: AOC1 or MAOB or AOC3 or AOC2 or MAOA
   KEGG R02613; MetaNetX MNXR102461 Closed in the default model.

3. MAR04683, EC 1.2.1.5, 1.2.1.39
   H2O + NAD+ + phenylacetaldehyde -> 2 H+ + NADH + phenylacetate  (cytosol)
   Genes: ALDH3B1 or ALDH3A1 or ALDH3B2 or ALDH1A3
   Evidence: PMID 15230339
   KEGG R02536; MetaNetX MNXR95743 Closed in the default model.

4. MAR04686, EC 1.2.1.5
   2 H+ + NADPH + phenylacetate -> H2O + NADP+ + phenylacetaldehyde  (cytosol)
   Genes: ALDH3B1 or ALDH3A1 or ALDH3B2 or ALDH1A3
   Evidence: PMID 17379813, 18621017
   KEGG R02537; MetaNetX MNXR95742 Closed in the default model.

5. Formation of Tyraminium
   H+ + NADPH + O2 + phenethylamine -> H2O + NADP+ + tyramine  (cytosol)
   Evidence: PMID 23683503

6. MAR08535, EC 2.8.2.1
   PAPS + tyramine -> H+ + PAP + tyramine-O-sulfate  (cytosol)
   Genes: SULT1A1 or SULT1A2 or SULT1A4 or SULT1A3
   MetaNetX MNXR104984 Closed in the default model.

7. Formation of Dopamine
   H+ + NADPH + O2 + tyramine -> dopamine + H2O + NADP+  (cytosol)
   Evidence: PMID 23683503 Closed in the default model.

8. MAR07689, EC 2.8.2.1
   dopamine + PAPS -> dopamine-3-O-sulfate + H+ + PAP  (cytosol)
   Genes: SULT1A1 or SULT1A2 or SULT1A4 or SULT1A3
   MetaNetX MNXR97755

9. Dopamine 4-O-Sulfotransferase, EC 2.8.2.1
   dopamine + PAPS -> H+ + PAP + Dopamine 4-O-Sulphate  (cytosol)
   Genes: SULT1A1 or SULT1A3
   Evidence: PMID 23683503

10. Dopamine 4-O-Glucuronidation, EC 2.4.1.17
   dopamine + UDP-glucuronate -> H+ + UDP + Dopamine-4-O-Glucuronide  (cytosol)
   Genes: (CHPF and CHSY1) or CSGALNACT1 or CSGALNACT2 or CHSY3
   Evidence: PMID 19116261

11. Dopamine 3-O-Glucuronidation, EC 2.4.1.17
   dopamine + UDP-glucuronate -> H+ + UDP + Dopamine-3-O-Glucuronide  (cytosol)
   Genes: (CHPF and CHSY1) or CSGALNACT1 or CSGALNACT2 or CHSY3
   Evidence: PMID 23683503

12. Tyrosinase: Dopamine Oxidation, EC 1.14.18.1
   2 dopamine + O2 -> 2 dopamine-O-quinone + 2 H2O  (cytosol)
   Genes: TYR
   Evidence: PMID 10563835

13. Dopamine-O-Quinone Cysteine Addition
   cysteine + dopamine-O-quinone -> 5-S-Cysteinyldopamine  (cytosol)
   Evidence: PMID 9952424 Closed in the default model.

14. MAR04702, EC 4.1.1.-
   homogentisate + NADPH + O2 -> CO2 + gentisate aldehyde + H2O + NADP+  (cytosol)
   KEGG R02518; MetaNetX MNXR107561

15. MAR04703, EC 1.2.1.29
   gentisate aldehyde + H2O + NAD+ -> 2,5-dihydroxybenzoate + 2 H+ + NADH  (cytosol)
   Genes: AOX1
   Evidence: PMID 11569919, 16143537
   KEGG R02655; MetaNetX MNXR105348 Closed in the default model.

16. MAR04704, EC 1.2.3.1
   gentisate aldehyde + H2O + O2 -> 2,5-dihydroxybenzoate + H+ + H2O2  (cytosol)
   Genes: AOX1
   Evidence: PMID 11569919, 16143537
   KEGG R02657; MetaNetX MNXR105349

17. MAR07701, EC 1.11.1.-, 1.6.3.1
   H+ + NADPH + O2 -> H2O2 + NADP+  (cytosol)
   Genes: DUOX1 or DUOX2
   Rhea 11261, 11260; KEGG R07172; MetaNetX MNXR100492 Closed in the default model.

18. MAR08094
   noradrenaline + PAPS -> H+ + norepinephrine sulfate + PAP  (cytosol)
   Genes: SULT1A3
   MetaNetX MNXR102016

19. MAR08529, EC 1.4.3.6, 1.4.3.21, 1.4.3.22
   H2O + methylamine + O2 -> formaldehyde + H+ + H2O2 + NH3  (cytosol)
   Genes: AOC1 or AOC3 or AOC2
   KEGG R06154; MetaNetX MNXR101406 Closed in the default model.

20. MAR03935, EC 4.4.1.22
   formaldehyde + GSH <-> hydroxymethylglutathione  (cytosol)
   Genes: HMGCL
   KEGG R06982; MetaNetX MNXR105462, MNXR99239

21. MAR08530, EC 1.1.1.1
   formaldehyde + GSH + NAD+ <-> formylglutathione + H+ + NADH  (cytosol)
   Genes: ADHFE1 or ADH6 or ADH1A or ADH7 or ADH1B or ADH5 or ADH4 or ADH1C
   MetaNetX MNXR99238

22. MAR08534, EC 2.8.2.1
   PAPS + triiodothyronine -> 3,5,3-triiodothyronine-4-sulfate + H+ + PAP  (cytosol)
   Genes: SULT1A1 or SULT1A2 or SULT1A4 or SULT1A3
   MetaNetX MNXR104937 Closed in the default model.

23. MAR08537, EC 1.14.16.2
   O2 + tetrahydrobiopterin + tyrosine -> 4alpha-hydroxytetrahydrobiopterin + L-dopa  (cytosol)
   Genes: TH
   KEGG R07212; MetaNetX MNXR104986 Closed in the default model.

24. MAR08542, EC 1.14.18.1
   2 L-dopa + O2 -> 2 H2O + 2 L-dopaquinone  (cytosol)
   Genes: TYR
   Rhea 34288, 34287; KEGG R00045; MetaNetX MNXR104992

25. MAR08541, EC 1.14.18.1
   O2 + 2 tyrosine -> 2 L-dopa  (cytosol)
   Genes: TYR
   KEGG R00031; MetaNetX MNXR104991 Closed in the default model.

26. Methylamine Oxidase, EC 1.4.3.6
   H2O + methylamine + O2 -> formaldehyde + H2O2 + NH4+  (cytosol)
   Genes: AOC1 or AOC3 or AOC2
   Evidence: PMID 11136547, 14715500, 9131641
   Rhea 59421, 59420; MetaNetX MNXR101406 Closed in the default model.

27. Acetylation of Tyrosine, EC 2.3.1.1
   acetyl-CoA + tyrosine -> CoA + H+ + N-Acetyl-Tyrosine  (mitochondria)
   Evidence: PMID 7705801, 2507878, 11005799 Closed in the default model.

28. Alternative Route for Formation of Succinylacetone, from Fumarylacetoacetate
   fumarylacetoacetate + H+ + NADH -> NAD+ + Succinyl-Acetoacetate  (cytosol)
   Evidence: PMID 270706, 8790725, 12052898, 16448836, 7246125, 8776026

29. Alternative Route for Formation of Succinylacetone, from Succinyl-Acetoacetate
   H+ + Succinyl-Acetoacetate -> CO2 + Succinylacetone  (cytosol)
   Evidence: PMID 270706, 8790725, 12052898, 16448836, 7246125, 8776026

30. Alternative Route for Formation of Succinylacetone, from Maleylacetoacetate
   4-maleylacetoacetate + H+ + NADH -> NAD+ + Succinyl-Acetoacetate  (cytosol)
   Evidence: PMID 270706, 8790725, 12052898, 16448836, 7246125, 8776026 Closed in the default model.

31. Formation of Vanilpyruvic Acid from Vanilalanine, EC 2.6.1.2
   3-O-methyldopa + AKG -> glutamate + Vanilpyruvic Acid  (cytosol)
   Genes: GPT2 or GPT Closed in the default model.

32. Formation of Vanil-Lactate
   H+ + NADH + Vanilpyruvic Acid -> NAD+ + Vanil-Lactate  (cytosol) Closed in the default model.

33. Acetylation of 3-Methoxy-Tyrosine
   acetyl-CoA + 3-O-methyldopa -> CoA + H+ + N-Acetylvanilalanine  (mitochondria) Closed in the default model.

34. 3, 4-Dihydroxyphenylethanol:NADP+ Reductase, EC 1.1.1.2
   3,4-dihydroxyphenylacetaldehyde + H+ + NADPH -> NADP+ + 3,4-Dihydroxyphenylethanol  (cytosol)
   Genes: AKR1A1
   Evidence: PMID 10797558

35. Gamma-Glutamyltransferase, EC 2.3.2.2
   H2O + 5-S-glutathionyl-L-dopa -> glutamate + 5-S-Cysteinylglycine Dopa  (extracellular)
   Genes: GGT5
   Evidence: PMID 9195564 Closed in the default model.

36. Cysteinylglycine Dipeptidase
   H2O + 5-S-Cysteinylglycine Dopa -> glycine + 5-S-cysteinyldopa  (extracellular)
   Evidence: PMID 9195564 Closed in the default model.

37. MAR04685, EC 1.2.1.5, 1.2.1.39
   H2O + NAD+ + phenylacetaldehyde -> 2 H+ + NADH + phenylacetate  (mitochondria)
   Genes: ALDH3B1 or ALDH3A1 or ALDH3B2 or ALDH1A3
   Evidence: PMID 15230339
   KEGG R02536; MetaNetX MNXR95743 Closed in the default model.

38. MAR04687, EC 1.2.1.5
   2 H+ + NADPH + phenylacetate -> H2O + NADP+ + phenylacetaldehyde  (mitochondria)
   Genes: ALDH3B1 or ALDH3A1 or ALDH3B2 or ALDH1A3
   Evidence: PMID 17379813, 18621017
   KEGG R02537; MetaNetX MNXR95742 Closed in the default model.

39. MAR06988, EC 1.11.1.8
   2 H+ + H2O2 + 2 iodide -> 2 H2O + iodine  (cytosol)
   Genes: TPO
   KEGG R02810; MetaNetX MNXR104857

40. MAR08543, EC 1.11.1.8
   3-iodo-L-tyrosine + iodine -> 3,5-diiodo-L-tyrosine + H+ + iodide  (cytosol)
   Genes: TPO
   MetaNetX MNXR100792

41. MAR08544, EC 1.11.1.8
   iodine + tyrosine -> 3-iodo-L-tyrosine + H+ + iodide  (cytosol)
   Genes: TPO
   MetaNetX MNXR100795

42. MAR08533, EC 1.14.18.1
   2 2-carboxy-2,3-dihydro-5,6-dihydroxyindole + O2 -> 2 H2O + 2 L-dopachrome  (cytosol)
   Genes: TYR
   MetaNetX MNXR97753 Closed in the default model.

43. MAR09733
   H+ + L-dopachrome -> CO2 + 5,6-dihydroxyindole  (cytosol)
   KEGG R03674; MetaNetX MNXR108330 Closed in the default model.

44. MAR09734, EC 1.14.18.1
   O2 + 2 5,6-dihydroxyindole -> 2 H2O + 2 indole-5,6-quinone  (cytosol)
   Genes: TYR
   Rhea 33516, 33515; KEGG R04884; MetaNetX MNXR109190 Closed in the default model.

45. MAR08540
   5,6-dihydroxyindole-2-carboxylate + O2 + indole-5,6-quinone -> H2O + eumelanin  (cytosol)
   MetaNetX MNXR104987 Closed in the default model.

46. RE3198C
   H+ + L-dopachrome + NADH -> 2-carboxy-2,3-dihydro-5,6-dihydroxyindole + NAD+  (cytosol)
   Evidence: PMID 11744399
   MetaNetX MNXR103828 Closed in the default model.

47. L-Dopachrome Decarboxylation
   H+ + L-dopachrome -> CO2 + dopaminochrome  (cytosol)
   Evidence: PMID 23683503 Closed in the default model.

48. 2, 3-Dihydro-1H-Indole-5, 6-Dione Tautomerization
   2,3-Dihydro-1H-Indole-5,6-Dione <-> dopaminochrome  (cytosol)

49. Tyrosinase: 5, 6-Dihydroxyindole Oxygen Oxidoreductase, EC 1.14.18.1
   2 dopaminochrome + O2 -> 2 H2O + 2 indole-5,6-quinone  (cytosol)
   Genes: TYR
   Evidence: PMID 24548101 Closed in the default model.

50. Leukoaminochrome Autoxidation
   leukoaminochrome + O2 -> H2O2 + 2,3-Dihydro-1H-Indole-5,6-Dione  (cytosol)
   Evidence: PMID 22966478

51. Dt-Diaphorase: NADP Quinone Oxireductase
   H+ + NADPH + 2,3-Dihydro-1H-Indole-5,6-Dione -> leukoaminochrome + NADP+  (cytosol)
   Genes: NQO1
   Evidence: PMID 22966478

52. Dt-Diaphorase: NAD Quinone Oxireductase
   H+ + NADH + 2,3-Dihydro-1H-Indole-5,6-Dione -> leukoaminochrome + NAD+  (cytosol)
   Genes: NQO1
   Evidence: PMID 22966478

53. 2, 3-Dihydro-1H-Indole-5, 6-Dione Glutathione Conjugation, EC 2.5.1.18
   GSH + 2,3-Dihydro-1H-Indole-5,6-Dione <-> 4-S-Glutathionyl-5,6-Dihydroxyindoline  (cytosol)
   Genes: GSTM2
   Evidence: PMID 24548101

Genes: HMGCL, DDC, AOC1, MAOB, AOC3, AOC2, MAOA, ALDH3B1, ALDH3A1, ALDH3B2, ALDH1A3, AOX1, TPO, SULT1A1, SULT1A2, SULT1A4, SULT1A3, DUOX1, DUOX2, ADHFE1, ADH6, ADH1A, ADH7, ADH1B, ADH5, ADH4, ADH1C, TYR, TH, GPT2, GPT, CHPF, CHSY1, CSGALNACT1, CSGALNACT2, CHSY3, AKR1A1, GGT5, NQO1, GSTM2

Subsystem: Tyrosine metabolism